Miscellaneous in Escherichia coli 95 0183
Subsystem of AGORA2 Escherichia coli 95 0183, a genome-scale metabolic model of Escherichia coli 95 0183, version 2.01. It holds 16 reactions and 31 genes.

reaction | equation | compartment | EC | gene rule | PMID
ADP:alpha-D-aldose-1-phosphate adenylyltransferase | ADP + beta-L-Aldose 1-phosphate ⇌ ADP-aldose + phosphate | cytosol | - | WP_001090366.1 | -
Amide hydrolase | Amide + H2O ⇌ R total + Ammonium | cytosol | - | EC950183_RS02310 or WP_001301638.1 | -
cyclic 2,3-diphosphoglycerate synthase | 2,3-bisphosphonato-D-glycerate(5-) + ATP + H+ ⇌ ADP + Cyclic 2,3-bisphospho-D-glycerate + phosphate | cytosol | - | EC950183_RS08685 or WP_001219242.1 | -
D-Glyceraldehyde 3-phosphate phosphatase | L-arginine + Glyceraldehyde 3-phosphate ⇌ H+ + L-N2-(2-Carboxyethyl)arginine + phosphate | cytosol | - | EC950183_RS06470 or WP_000357265.1 | -
Carboxylic Acid Dissociation | CO2 + H2O ⇌ H+ + Bicarbonate | cytosol | 4.2.1.1 | (EC950183_RS23810 or EC950183_RS22555 or WP_000658652.1) or WP_000651595.1 | -
Peptidylproline Cis-Trans-Isomerase | Peptidylproline-(Omega=0) ⇌ Peptidylproline-(Omega=180) | cytosol | 5.2.1.8 | WP_000861334.1 | -
Aminoacyl-tRNA Aminoacylhydrolase | N-Substituted-Aminoacyl-tRNA + H2O → N-Substituted-Amino-Acid + tRNA | cytosol | 3.1.1.29 | EC950183_RS02980 | -
S-Adenosyl-L-Methionine:2- (3-Carboxy-3-Aminopropyl)-L-Histidine Methyltransferase | Peptide-2-[3-Carboxy-3-(Methylammonio)Propyl]-L-Histidine + S-Adenosyl-L-homocysteine + H+ ⇌ Peptide-2-(3-Carboxy-3-Aminopropyl)-L-Histidine + S-Adenosyl-L-methionine | cytosol | 2.1.1.98 | EC950183_RS18585 or WP_000068725.1 or WP_000838077.1 | -
alcohol:NAD+ oxidoreductase | 2-Hydroxymethylnaphthalene + NAD+ ⇌ 2-Naphthaldehyde + H+ + NADH | cytosol | - | EC950183_RS04770 or EC950183_RS00460 or EC950183_RS04270 or EC950183_RS22615 or EC950183_RS16550 | -
alcohol:NAD+ oxidoreductase | 1-Hydroxymethylnaphthalene + NAD+ ⇌ 1-Naphthaldehyde + H+ + NADH | cytosol | - | EC950183_RS04270 or EC950183_RS22615 or EC950183_RS16550 or EC950183_RS04770 or EC950183_RS00460 | -
Orthophosphoric-monoester phosphohydrolase (alkaline optimum) | H2O + Phosphate monoester ⇌ H+ + alcohol + phosphate | cytosol | - | WP_000114286.1 or WP_000985542.1 | -
NAD+:peptide-diphthamide N-(ADP-D-ribosyl)transferase | NAD+ + Peptide diphthamide ⇌ H+ + Nicotinamide + Peptide N-(ADP-D-ribosyl)diphthamide | cytosol | - | WP_000477811.1 or EC950183_RS24510 | -
primary_alcohol:NAD+ oxidoreductase | Primary alcohol + NAD+ ⇌ Aldehyde + H+ + NADH | cytosol | - | EC950183_RS16550 or EC950183_RS22615 or EC950183_RS04270 or EC950183_RS00460 or EC950183_RS04770 | -
[Acetyl-CoA carboxylase] phosphate phosphohydrolase | [Acetyl-CoA carboxylase] phosphate + H2O ⇌ [Acetyl-CoA carboxylase] + H+ + phosphate | cytosol | - | WP_000057871.1 or WP_000482901.1 | -
Peroxidase (Multiple Substrates) | Hydrogen peroxide + methanol → formaldehyde + 2 H2O | cytosol | 1.11.1.21, 1.11.1.6, 1.11.1.7 | (EC950183_RS19085 or EC950183_RS14315 or WP_000488340.1 or EC950183_RS02380) or (EC950183_RS02380 or EC950183_RS19085) | -
Secondary_alcohol:NAD+ oxidoreductase | Secondary alcohol + NAD+ ⇌ H+ + Ketone + NADH | cytosol | - | EC950183_RS04270 or EC950183_RS22615 or EC950183_RS16550 or EC950183_RS04770 or EC950183_RS00460 | -